iCW773_uniprot (tibbdc/ecCGL1): Cysteine Metabolism
Organism: Corynebacterium glutamicum ATCC 13032
9 reactions and 11 genes.
The model file names no subsystems; reactions are grouped by the subsystem or pathway that their identifiers have in BiGG, VMH, KEGG or MetaCyc, so a group may be only a fragment of its pathway.

reaction | equation | compartment | EC | gene rule | PMID
alanyl aminopeptidase (cys-gly) | Cys-Gly + H2O -> L-Cysteine + Glycine | cytosol | 3.4.11.2 | cg2662 or CGL_RS10940 | -
3-mercaptopyruvate sulfurtransferase | Hydrogen cyanide + Mercaptopyruvate -> H+ + Pyruvate + Thiocyanate | cytosol | 2.8.1.2 | CGL_RS03500 or cg1613 or cg3074 | -
Sulfate adenyltransferase | ATP + GTP + H2O + Sulfate -> Adenosine 5'-phosphosulfate + GDP + Phosphate + Diphosphate | cytosol | 2.7.7.4 | Cgl2814 and Cgl2815 | -
adenylyl-sulfate kinase | Adenosine 5'-phosphosulfate + ATP -> ADP + H+ + 3'-Phosphoadenylyl sulfate | cytosol | 2.7.1.25 | - | -
phosphoadenylyl-sulfate reductase (thioredoxin) | 3'-Phosphoadenylyl sulfate + Reduced thioredoxin -> 2 H+ + Adenosine 3',5'-bisphosphate + Sulfite + Oxidized thioredoxin | cytosol | 1.8.4.8 | cg3116 | -
3',5'-bisphosphate nucleotidase | H2O + Adenosine 3',5'-bisphosphate -> AMP + Phosphate | cytosol | 3.1.3.7 | cg0967 | -
phosphoadenylyl-sulfate reductase (glutaredoxin) | glutaredoxin (reduced) + 3'-Phosphoadenylyl sulfate -> glutaredoxin (oxidized) + 2 H+ + Adenosine 3',5'-bisphosphate + Sulfite | cytosol | 1.8.4.8 | cg3116 | -
serine O-acetyltransferase | Acetyl-CoA + L-Serine <-> O-Acetyl-L-serine + CoA | cytosol | 2.3.1.30 | cg2834 | -
cysteine synthase | O-Acetyl-L-serine + Hydrogen sulfide -> Acetate + L-Cysteine + H+ | cytosol | 2.5.1.47 | cg2833 | -

Genes: cg2662, CGL_RS10940, cg0967, cg2833, CGL_RS03500, cg1613, cg3074, cg3116, Cgl2814, Cgl2815, cg2834